blankName (saracardoso/Metabolic_Models): genome-scale metabolic model of Homo sapiens
File SMC10_SMC10-N_Regulatory CD4 Tcells.xml.gz in the GitHub repository saracardoso/Metabolic_Models.

The model has 11894 reactions, 7131 metabolites and 3052 genes. Metabolites by compartment: cytosol 2708, extracellular 1599, mitochondria 817, endoplasmic reticulum 783, peroxisome 422, lysosome 395, Golgi apparatus 286, nucleus 120, inner mitochondria 1.

Subsystems (reactions, genes):
- Transport reactions: 4034, 586
- Exchange/demand reactions: 1497, 0
- Drug metabolism: 572, 55
- Fatty acid oxidation: 455, 65
- Peptide metabolism: 242, 0
- Bile acid biosynthesis: 230, 97
- Formation and hydrolysis of cholesterol esters: 173, 4
- Leukotriene metabolism: 169, 205
- Carnitine shuttle (endoplasmic reticular): 131, 7
- Xenobiotics metabolism: 122, 98
- Sphingolipid metabolism: 120, 134
- Nucleotide metabolism: 118, 159
- Arachidonic acid metabolism: 118, 107
- Carnitine shuttle (mitochondrial): 112, 8
- Phenylalanine, tyrosine and tryptophan biosynthesis: 106, 109
- Purine metabolism: 104, 138
- Glycerophospholipid metabolism: 94, 109
- Inositol phosphate metabolism: 87, 108
- N-glycan metabolism: 84, 69
- Keratan sulfate degradation: 76, 13
- Omega-3 fatty acid metabolism: 75, 53
- Glycerolipid metabolism: 74, 66
- Pyrimidine metabolism: 73, 75
- Steroid metabolism: 73, 92
- Fatty acid activation (cytosolic): 67, 17
- Arginine and proline metabolism: 65, 53
- Glycine, serine and threonine metabolism: 63, 50
- Retinol metabolism: 63, 99
- Fatty acid biosynthesis: 62, 22
- Acyl-CoA hydrolysis: 62, 8
- Estrogen metabolism: 62, 71
- Folate metabolism: 62, 18
- Prostaglandin biosynthesis: 61, 39
- Beta oxidation of even-chain fatty acids (mitochondrial): 59, 13
- Keratan sulfate biosynthesis: 59, 22
- Cholesterol metabolism: 57, 31
- Carnitine shuttle (cytosolic): 56, 3
- Fatty acid activation (endoplasmic reticular): 55, 11
- Tyrosine metabolism: 53, 40
- Miscellaneous: 53, 68
- Valine, leucine, and isoleucine metabolism: 52, 48
- Beta oxidation of even-chain fatty acids (peroxisomal): 50, 9
- Blood group biosynthesis: 49, 16
- Tricarboxylic acid cycle and glyoxylate/dicarboxylate metabolism: 47, 53
- Chondroitin / heparan sulfate biosynthesis: 45, 44
- Vitamin E metabolism: 45, 55
- Chondroitin sulfate degradation: 44, 17
- Glycolysis / Gluconeogenesis: 40, 81
- Cysteine and methionine metabolism: 40, 39
- Glycosphingolipid biosynthesis-lacto and neolacto series: 40, 25
- Omega-6 fatty acid metabolism: 39, 38
- Starch and sucrose metabolism: 38, 31
- Beta oxidation of unsaturated fatty acids (n-9) (peroxisomal): 38, 9
- Beta oxidation of odd-chain fatty acids (mitochondrial): 38, 12
- Alanine, aspartate and glutamate metabolism: 37, 37
- Lysine metabolism: 37, 46
- Protein degradation: 35, 21
- Pyruvate metabolism: 33, 47
- Bile acid recycling: 33, 16
- Amino sugar and nucleotide sugar metabolism: 32, 31
- Fatty acid biosynthesis (unsaturated): 32, 15
- Glycosphingolipid biosynthesis-ganglio series: 32, 24
- Nicotinate and nicotinamide metabolism: 32, 48
- Fatty acid biosynthesis (even-chain): 30, 6
- Eicosanoid metabolism: 30, 32
- Heparan sulfate degradation: 30, 13
- Pentose phosphate pathway: 29, 29
- Fatty acid biosynthesis (odd-chain): 29, 1
- Linoleate metabolism: 29, 61
- Androgen metabolism: 29, 23
- Glycosylphosphatidylinositol (GPI)-anchor biosynthesis: 29, 25
- Vitamin D metabolism: 28, 10
- Cholesterol biosynthesis 1 (Bloch pathway): 27, 21
- Biopterin metabolism: 27, 12
- Pool reactions: 25, 19
- Protein assembly: 24, 13
- Beta oxidation of poly-unsaturated fatty acids (mitochondrial): 22, 11
- Galactose metabolism: 21, 29
- Propanoate metabolism: 21, 45
- Acylglycerides metabolism: 21, 39
- Beta oxidation of phytanic acid (peroxisomal): 21, 24
- Beta oxidation of unsaturated fatty acids (n-9) (mitochondrial): 21, 14
- Glycosphingolipid metabolism: 21, 78
- Isolated: 21, 474
- Aminoacyl-tRNA biosynthesis: 20, 20
- Fatty acid elongation (even-chain): 20, 15
- O-glycan metabolism: 19, 33
- Beta oxidation of di-unsaturated fatty acids (n-6) (peroxisomal): 19, 11
- Beta oxidation of di-unsaturated fatty acids (n-6) (mitochondrial): 19, 16
- Pantothenate and CoA biosynthesis: 19, 15
- Porphyrin metabolism: 18, 18
- Fructose and mannose metabolism: 17, 27
- Glutathione metabolism: 17, 33
- Beta oxidation of unsaturated fatty acids (n-7) (mitochondrial): 17, 14
- Cholesterol biosynthesis 3 (Kandustch-Russell pathway): 16, 9
- Pentose and glucuronate interconversions: 15, 13
- Histidine metabolism: 15, 45
- Tryptophan metabolism: 14, 19
- Biotin metabolism: 14, 4
- Beta-alanine metabolism: 13, 19
- Beta oxidation of branched-chain fatty acids (mitochondrial): 13, 10
- Serotonin and melatonin biosynthesis: 13, 29
- Metabolism of other amino acids: 12, 9
- Fatty acid elongation (odd-chain): 12, 15
- Fatty acid desaturation (even-chain): 12, 6
- Dietary fiber binding: 12, 0
- Glucocorticoid biosynthesis: 11, 8
- Ascorbate and aldarate metabolism: 11, 8
- Vitamin B6 metabolism: 11, 8
- Oxidative phosphorylation: 10, 100
- ROS detoxification: 10, 4
- Terpenoid backbone biosynthesis: 10, 8
- Glycosphingolipid biosynthesis-globo series: 10, 13
- Ubiquinone synthesis: 10, 3
- Artificial reactions: 9, 0
- Protein modification: 8, 205
- Sulfur metabolism: 8, 7
- C5-branched dibasic acid metabolism: 8, 3
- Carnitine shuttle (peroxisomal): 8, 7
- Beta oxidation of unsaturated fatty acids (n-7) (peroxisomal): 8, 9
- Ether lipid metabolism: 8, 40
- Phosphatidylinositol phosphate metabolism: 8, 9
- Butanoate metabolism: 7, 18
- Riboflavin metabolism: 6, 13
- Thiamine metabolism: 6, 3
- Vitamin A metabolism: 6, 7
- Phenylalanine metabolism: 6, 3
- Cholesterol biosynthesis 2: 4, 3
- Heme synthesis: 4, 2
- Vitamin B12 metabolism: 3, 2
- Heme degradation: 3, 3
- CoA synthesis: 3, 1
- Fatty acid desaturation (odd-chain): 2, 2
- Urea cycle: 2, 1
- Hippurate metabolism: 2, 0
- Lipoic acid metabolism: 1, 1
- Beta oxidation of odd-chain fatty acids (peroxisomal): 1, 0
- Vitamin C metabolism: 1, 0
- Vitamin B2 metabolism: 1, 1
- CoA catabolism: 1, 0

Biomass reaction Protein pool for biomass reaction: 0.0721 glycyl-tRNA(gly) + 0.0801 L-alanyl-tRNA(ala) + 0.0512 L-arginyl-tRNA(arg) + 0.0375 L-asparaginyl-tRNA(asn) + 0.0556 L-aspartyl-tRNA(asp) + 0.0183 L-cysteinyl-tRNA(cys) + 0.0428 L-glutaminyl-tRNA(gln) + 0.0783 L-glutamyl-tRNA(glu) + 0.0228 L-histidyl-tRNA(his) + 0.0442 L-isoleucyl-tRNA(ile) + 0.0911 L-leucyl-tRNA(leu) + 0.0719 L-lysyl-tRNA(lys) + 0.0222 L-methionyl-tRNA(met) + 0.0368 L-phenylalanyl-tRNA(phe) + 0.051 L-prolyl-tRNA(pro) + 0.0661 L-seryl-tRNA(ser) + 0.0535 L-threonyl-tRNA(thr) + 0.0098 L-tryptophanyl-tRNA(trp) + 0.0281 L-tyrosyl-tRNA(tyr) + 0.0667 L-valyl-tRNA(val) => 0.0801 tRNA(ala) + 0.0512 tRNA(arg) + 0.0375 tRNA(asn) + 0.0556 tRNA(asp) + 0.0183 tRNA(cys) + 0.0428 tRNA(gln) + 0.0783 tRNA(glu) + 0.0721 tRNA(gly) + 0.0228 tRNA(his) + 0.0442 tRNA(ile) + 0.0911 tRNA(leu) + 0.0719 tRNA(lys) + 0.0222 tRNA(met) + 0.0368 tRNA(phe) + 0.051 tRNA(pro) + 0.0661 tRNA(ser) + 0.0535 tRNA(thr) + 0.0098 tRNA(trp) + 0.0281 tRNA(tyr) + 0.0667 tRNA(val) + protein pool biomass

Biomass reaction Lipid pool for biomass reaction: 0.1155 cholesterol + 0.0115 cholesterol-ester pool + 0.0205 CL pool + 0.5029 PC-LD pool + 0.1905 PE-LD pool + 0.0692 PI pool + 0.019 PS-LD pool + 0.0613 SM pool + 0.0096 PG-CL pool => lipid pool biomass